1655593.0 (lanl/friendlyNets): Purine metabolism
Organism: OM182 bacterium BACL3 MAG-120619-bin3
44 reactions and 29 genes.
The model file names no subsystems; reactions are grouped by the subsystem or pathway that their identifiers have in BiGG, VMH, KEGG or MetaCyc, so a group may be only a fragment of its pathway.

- PRPP + HYXN → IMP + PPi + H+ in the cytosol. IMP:diphosphate phospho-D-ribosyltransferase (EC 2.4.2.8), encoded by KRO80365.1.
- GTP + L-Aspartate + IMP → Phosphate + GDP + 2 H+ + Adenylosuccinate in the cytosol. IMP:L-aspartate ligase (GDP-forming) (EC 6.3.4.4), encoded by KRO79243.1.
- Adenylosuccinate ⇌ Fumarate + AMP in the cytosol. N6-(1,2-dicarboxyethyl)AMP AMP-lyase (fumarate-forming) (EC 4.3.2.2), encoded by KRO80253.1 or KRO80253.1.
- SAICAR ⇌ H+ + Fumarate + AICAR in the cytosol. 1-(5'-Phosphoribosyl)-5-amino-4-(N-succinocarboxamide)-imidazole AMP-lyase (EC 4.3.2.2), encoded by KRO80253.1.
- 10-Formyltetrahydrofolate + AICAR ⇌ Tetrahydrofolate + FAICAR in the cytosol. 10-Formyltetrahydrofolate:5'-phosphoribosyl-5-amino-4-imidazolecarboxamide formyltransferase (EC 2.1.2.3), encoded by KRO84351.1.
- 10-Formyltetrahydrofolate + GAR ⇌ H+ + Tetrahydrofolate + N-Formyl-GAR in the cytosol. 10-Formyltetrahydrofolate:5'-phosphoribosylglycinamide formyltransferase (EC 2.1.2.2), encoded by KRO81837.1.
- H2O + ATP + L-Glutamine + N-Formyl-GAR → ADP + Phosphate + L-Glutamate + H+ + 5'-Phosphoribosylformylglycinamidine in the cytosol. 5'-Phosphoribosylformylglycinamide:L-glutamine amido-ligase (ADP-forming) (EC 6.3.5.3), encoded by KRO83168.1 and KRO83168.1.
- 5'-Phosphoribosylformylglycinamidine + ATP → AIR + ADP + Phosphate + H+ in the cytosol. 2-(Formamido)-N1-(5-phosphoribosyl)acetamidine cyclo-ligase (ADP-forming) (EC 6.3.3.1), encoded by KRO81838.1.
- ATP + H2CO3 + AIR → ADP + Phosphate + H+ + 5-phosphoribosyl-5-carboxyaminoimidazole in the cytosol. 5-amino-1-(5-phospho-D-ribosyl)imidazole:carbon-dioxide ligase (ADP-forming) (EC 6.3.4.18), encoded by KRO83166.1.
- 5-phosphoribosyl-5-carboxyaminoimidazole ⇌ 5'-Phosphoribosyl-4-carboxy-5-aminoimidazole in the cytosol. 5-carboxyamino-1-(5-phospho-D-ribosyl)imidazole carboxymutase (EC 5.4.99.18), encoded by KRO83167.1.
- 5'-Phosphoribosyl-4-carboxy-5-aminoimidazole + ATP + L-Aspartate → SAICAR + ADP + Phosphate + H+ in the cytosol. 1-(5-Phosphoribosyl)-5-amino-4-carboxyimidazole:L-aspartate ligase (ADP-forming) (EC 6.3.2.6), encoded by KRO81963.1.
- H2O + IMP ⇌ FAICAR in the cytosol. IMP 1,2-hydrolase (decyclizing) (EC 2.1.2.3, 3.5.4.10), encoded by KRO84351.1.
- H2O + IMP → Inosine + Phosphate in the cytosol. Inosine 5'-monophosphate phosphohydrolase (EC 3.1.3.5, 3.1.3.99), encoded by KRO81078.1 or KRO84548.1.
- H2O + NAD + IMP ⇌ NADH + H+ + XMP in the cytosol. IMP:NAD+ oxidoreductase (EC 1.1.1.205), encoded by KRO78951.1.
- H2O + ATP + L-Glutamine + XMP → PPi + AMP + L-Glutamate + 3 H+ + GMP in the cytosol. Xanthosine-5'-phosphate:L-glutamine amido-ligase (AMP-forming) (EC 6.3.5.2), encoded by KRO79209.1 or KRO79209.1.
- GMP + H2O → Guanosine + Phosphate in the cytosol. Guanosine 5'-monophosphate phosphohydrolase (EC 3.1.3.5), encoded by KRO81078.1 or KRO84548.1.
- ATP + H+ + GMP ⇌ ADP + GDP in the cytosol. ATP:GMP phosphotransferase (EC 2.7.4.8), encoded by KRO84205.1.
- H2O + XMP → Xanthosine + Phosphate in the cytosol. Xanthosine 5'-phosphate phosphohydrolase (EC 3.1.3.5), encoded by KRO81078.1 or KRO84548.1.
- XTP + H2O → XMP + PPi + 2 H+ in the cytosol. XTP pyrophosphohydrolase (EC 3.6.1.-, 3.6.1.19, 3.6.1.66), encoded by KRO79635.1.
- Guanosine 3',5'-bis(diphosphate) + H2O → PPi + GDP in the cytosol. guanosine-3',5'-bis(diphosphate) 3'-diphosphohydrolase (EC 3.1.7.2), encoded by KRO84212.1.
- ATP + AMP + H+ ⇌ 2 ADP in the cytosol. ATP:AMP phosphotransferase (EC 2.7.4.3), encoded by KRO78848.1.
- dGMP + H2O → Deoxyguanosine + Phosphate in the cytosol. 2'-Deoxyguanosine 5'-monophosphate phosphohydrolase (EC 3.1.3.5), encoded by KRO84548.1 or KRO81078.1.
- H2O + L-Glutamine + PRPP → 5-Phosphoribosylamine + PPi + L-Glutamate + H+ in the cytosol. 5-phosphoribosylamine:diphosphate phospho-alpha-D-ribosyltransferase (glutamate-amidating) (EC 2.4.2.14), encoded by KRO81789.1.
- ATP + Glycine + 5-Phosphoribosylamine → ADP + Phosphate + H+ + GAR in the cytosol. 5-Phospho-D-ribosylamine:glycine ligase (ADP-forming) (EC 6.3.4.13), encoded by KRO84352.1.
- ATP + GDP ⇌ ADP + GTP in the cytosol. ATP:GDP phosphotransferase (EC 2.7.4.6), encoded by KRO83370.1.
- H2O + AMP → Adenosine + Phosphate in the cytosol. Adenosine 5'-monophosphate phosphohydrolase (EC 3.1.3.5), encoded by KRO81078.1 or KRO81801.1.
- ATP + Adenosine → ADP + AMP + H+ in the cytosol. ATP:adenosine 5'-phosphotransferase (EC 2.7.1.20, 2.7.1.74), no gene assigned.
- AppppA + H2O → 2 ADP in the cytosol. P1,P4-bis(5'-adenosyl)-tetraphosphate nucleotidebisphosphohydrolase (EC 3.6.1.41), encoded by KRO84367.1.
- ATP + H+ + dGMP ⇌ dGDP + ADP in the cytosol. ATP:(d)GMP phosphotransferase (EC 2.7.4.12, 2.7.4.8), encoded by KRO84205.1.
- ATP + dGDP ⇌ dGTP + ADP in the cytosol. ATP:dGDP phosphotransferase (EC 2.7.4.6), encoded by KRO83370.1.
- Guanine + PRPP → PPi + H+ + GMP in the cytosol. GMP:diphosphate 5-phospho-alpha-D-ribosyltransferase (EC 2.4.2.22, 2.4.2.7, 2.4.2.8), encoded by KRO80365.1.
- IDP + ATP ⇌ ADP + ITP in the cytosol. ATP:IDP phosphotransferase (EC 2.7.4.6), encoded by KRO83370.1.
- ITP + H2O → PPi + 2 H+ + IMP in the cytosol. Inosine 5'-triphosphate pyrophosphohydrolase (EC 3.6.1.-, 3.6.1.19, 3.6.1.8), encoded by KRO79635.1.
- ADP + trdrd → H2O + dADP + trdox in the cytosol. 2'-Deoxyadenosine 5'-diphosphate:oxidized-thioredoxin 2'-oxidoreductase (EC 1.17.4.1), encoded by KRO80044.1.
- dAMP + ATP + H+ ⇌ ADP + dADP in the cytosol. ATP:dAMP phosphotransferase (EC 2.7.4.11, 2.7.4.3), encoded by KRO78848.1.
- ATP + dADP ⇌ ADP + dATP in the cytosol. ATP:dADP phosphotransferase (EC 2.7.4.6), encoded by KRO83370.1.
- ATP + Sulfate → PPi + APS in the cytosol. ATP:sulfate adenylyltransferase (EC 2.7.7.4), encoded by KRO80880.1 or KRO80881.1.
- ATP + GTP → Guanosine 5'-triphosphate,3'-diphosphate + AMP + 2 H+ in the cytosol. ATP:GTP 3'-diphosphotransferase (EC 2.7.6.5), encoded by KRO84212.1.
- ATP → cAMP + PPi + H+ in the cytosol. ATP diphosphate-lyase (cyclizing; 3',5'-cyclic-AMP-forming) (EC 4.6.1.1), encoded by KRO83031.1.
- H2O + dAMP → Deoxyadenosine + Phosphate in the cytosol. 2'-Deoxyadenosine 5'-monophosphate phosphohydrolase (EC 3.1.3.5), encoded by KRO81078.1 or KRO84548.1.
- GDP + trdrd → H2O + dGDP + trdox in the cytosol. 2'-Deoxyguanosine 5'-diphosphate:oxidized-thioredoxin 2'-oxidoreductase (EC 1.17.4.1), encoded by KRO80044.1 or KRO81013.1 or KRO81844.1.
- dIDP + ATP ⇌ ADP + dITP in the cytosol. ATP:dIDP phosphotransferase (EC 2.7.4.6), encoded by KRO83370.1.
- dITP + H2O → dIMP + PPi + 2 H+ in the cytosol. 2'-Deoxyinosine-5'-triphosphate pyrophosphohydrolase (EC 3.6.1.-, 3.6.1.19), encoded by KRO79635.1.
- 5-Hydroxy-2-oxo-4-ureido-2,5-dihydro-1H-imidazole-5-carboxylate → (R)-Allantoin + CO2 in the cytosol. rxn04457, no gene assigned.

Genes: KRO80365.1, KRO80253.1, KRO79635.1, KRO84212.1, KRO78848.1, KRO81078.1, KRO84548.1, KRO79209.1, KRO81789.1, KRO83370.1, KRO81801.1, KRO79243.1, KRO84367.1, KRO84205.1, KRO81963.1, KRO84351.1, KRO83167.1, KRO84352.1, KRO80044.1, KRO80880.1, KRO80881.1, KRO83031.1, KRO81838.1, KRO78951.1, KRO83168.1, KRO81013.1, KRO81844.1, KRO83166.1, KRO81837.1